A KEGG organism pathway
Organism: Escherichia coli ABU 83972 (Prokaryotes > Bacteria > Enterobacteria > Escherichia)
Genes are placed on KEGG's reference pathway by orthology. The organism may not use every step.

Reaction sequence 1:
(1) Acetyl-[acyl-carrier protein] + Malonyl-[acyl-carrier protein] => Acetoacetyl-[acp]. Acetyl-[acyl-carrier protein] + Malonyl-[acyl-carrier protein] <=> Acetoacetyl-[acp] + CO2 + Acyl-carrier protein (R04355, EC 2.3.1.179, 2.3.1.41). Catalysed by 3-oxoacyl-[acyl-carrier-protein] synthase I: fabB (ECABU_c26560), ECABU_c10780; 3-oxoacyl-[acyl-carrier-protein] synthase II: fabF (ECABU_c13085), ECABU_c10750.
(2) Acetoacetyl-[acp] <=> (3R)-3-Hydroxybutanoyl-[acyl-carrier protein]. (3R)-3-Hydroxybutanoyl-[acyl-carrier protein] + NADP+ <=> Acetoacetyl-[acp] + NADPH + H+ (R04533, EC 1.1.1.100). Catalysed by 3-oxoacyl-[acyl-carrier protein] reductase: fabG (ECABU_c13060), ECABU_c10760.
(3) (3R)-3-Hydroxybutanoyl-[acyl-carrier protein] <=> But-2-enoyl-[acyl-carrier protein]. (3R)-3-Hydroxybutanoyl-[acyl-carrier protein] <=> But-2-enoyl-[acyl-carrier protein] + H2O (R04428, EC 4.2.1.59). Catalysed by 3-hydroxyacyl-[acyl-carrier protein] dehydratase / trans-2-decenoyl-[acyl-carrier protein] isomerase: fabA (ECABU_c09860); 3-hydroxyacyl-[acyl-carrier-protein] dehydratase: fabZ (ECABU_c01930).
(4) But-2-enoyl-[acyl-carrier protein] <=> Butyryl-[acp]. Butyryl-[acp] + NAD+ <=> But-2-enoyl-[acyl-carrier protein] + NADH + H+ (R04429, EC 1.3.1.9). Catalysed by enoyl-[acyl-carrier protein] reductase I: fabI (ECABU_c15740). Alternatively: Butyryl-[acp] + NADP+ <=> But-2-enoyl-[acyl-carrier protein] + NADPH + H+ (R04430, EC 1.3.1.10). Catalysed by enoyl-[acyl-carrier protein] reductase I: fabI.
(5) Butyryl-[acp] + Malonyl-[acyl-carrier protein] => 3-Oxohexanoyl-[acp]. Butyryl-[acp] + Malonyl-[acyl-carrier protein] <=> 3-Oxohexanoyl-[acp] + CO2 + Acyl-carrier protein (R04952, EC 2.3.1.179, 2.3.1.41). Catalysed by 3-oxoacyl-[acyl-carrier-protein] synthase I: fabB, ECABU_c10780; 3-oxoacyl-[acyl-carrier-protein] synthase II: fabF, ECABU_c10750.
(6) 3-Oxohexanoyl-[acp] <=> (3R)-3-Hydroxyhexanoyl-[acyl-carrier protein]. (3R)-3-Hydroxyhexanoyl-[acyl-carrier protein] + NADP+ <=> 3-Oxohexanoyl-[acp] + NADPH + H+ (R04953, EC 1.1.1.100). Catalysed by 3-oxoacyl-[acyl-carrier protein] reductase: fabG, ECABU_c10760.
(7) (3R)-3-Hydroxyhexanoyl-[acyl-carrier protein] <=> trans-Hex-2-enoyl-[acp]. (3R)-3-Hydroxyhexanoyl-[acyl-carrier protein] <=> trans-Hex-2-enoyl-[acp] + H2O (R04954, EC 4.2.1.59). Catalysed by 3-hydroxyacyl-[acyl-carrier protein] dehydratase / trans-2-decenoyl-[acyl-carrier protein] isomerase: fabA; 3-hydroxyacyl-[acyl-carrier-protein] dehydratase: fabZ.
(8) trans-Hex-2-enoyl-[acp] <=> Hexanoyl-[acp]. Hexanoyl-[acp] + NAD+ <=> trans-Hex-2-enoyl-[acp] + NADH + H+ (R04955, EC 1.3.1.9). Catalysed by enoyl-[acyl-carrier protein] reductase I: fabI. Alternatively: Hexanoyl-[acp] + NADP+ <=> trans-Hex-2-enoyl-[acp] + NADPH + H+ (R04956, EC 1.3.1.10). Catalysed by enoyl-[acyl-carrier protein] reductase I: fabI.
(9) Hexanoyl-[acp] + Malonyl-[acyl-carrier protein] => 3-Oxooctanoyl-[acp]. Hexanoyl-[acp] + Malonyl-[acyl-carrier protein] <=> 3-Oxooctanoyl-[acp] + CO2 + Acyl-carrier protein (R04957, EC 2.3.1.179, 2.3.1.41). Catalysed by 3-oxoacyl-[acyl-carrier-protein] synthase I: fabB, ECABU_c10780; 3-oxoacyl-[acyl-carrier-protein] synthase II: fabF, ECABU_c10750.
(10) 3-Oxooctanoyl-[acp] <=> (3R)-3-Hydroxyoctanoyl-[acyl-carrier protein]. (3R)-3-Hydroxyoctanoyl-[acyl-carrier protein] + NADP+ <=> 3-Oxooctanoyl-[acp] + NADPH + H+ (R04536, EC 1.1.1.100). Catalysed by 3-oxoacyl-[acyl-carrier protein] reductase: fabG, ECABU_c10760.
(11) (3R)-3-Hydroxyoctanoyl-[acyl-carrier protein] <=> trans-Oct-2-enoyl-[acp]. (3R)-3-Hydroxyoctanoyl-[acyl-carrier protein] <=> trans-Oct-2-enoyl-[acp] + H2O (R04537, EC 4.2.1.59). Catalysed by 3-hydroxyacyl-[acyl-carrier protein] dehydratase / trans-2-decenoyl-[acyl-carrier protein] isomerase: fabA; 3-hydroxyacyl-[acyl-carrier-protein] dehydratase: fabZ.
(12) trans-Oct-2-enoyl-[acp] <=> Octanoyl-[acp]. Octanoyl-[acp] + NAD+ <=> trans-Oct-2-enoyl-[acp] + NADH + H+ (R04958, EC 1.3.1.9). Catalysed by enoyl-[acyl-carrier protein] reductase I: fabI. Alternatively: Octanoyl-[acp] + NADP+ <=> trans-Oct-2-enoyl-[acp] + NADPH + H+ (R04959, EC 1.3.1.10). Catalysed by enoyl-[acyl-carrier protein] reductase I: fabI.
(13) Octanoyl-[acp] + Malonyl-[acyl-carrier protein] => 3-Oxodecanoyl-[acp]. Octanoyl-[acp] + Malonyl-[acyl-carrier protein] <=> 3-Oxodecanoyl-[acp] + CO2 + Acyl-carrier protein (R04960, EC 2.3.1.179, 2.3.1.41). Catalysed by 3-oxoacyl-[acyl-carrier-protein] synthase I: fabB, ECABU_c10780; 3-oxoacyl-[acyl-carrier-protein] synthase II: fabF, ECABU_c10750.
(14) 3-Oxodecanoyl-[acp] <=> (3R)-3-Hydroxydecanoyl-[acyl-carrier protein]. (3R)-3-Hydroxydecanoyl-[acyl-carrier protein] + NADP+ <=> 3-Oxodecanoyl-[acp] + NADPH (R04534, EC 1.1.1.100). Catalysed by 3-oxoacyl-[acyl-carrier protein] reductase: fabG, ECABU_c10760.
(15) (3R)-3-Hydroxydecanoyl-[acyl-carrier protein] <=> trans-Dec-2-enoyl-[acp]. (3R)-3-Hydroxydecanoyl-[acyl-carrier protein] <=> trans-Dec-2-enoyl-[acp] + H2O (R04535, EC 4.2.1.59). Catalysed by 3-hydroxyacyl-[acyl-carrier protein] dehydratase / trans-2-decenoyl-[acyl-carrier protein] isomerase: fabA; 3-hydroxyacyl-[acyl-carrier-protein] dehydratase: fabZ.
(16) trans-Dec-2-enoyl-[acp] <=> Decanoyl-[acp]. Decanoyl-[acp] + NAD+ <=> trans-Dec-2-enoyl-[acp] + NADH + H+ (R04961, EC 1.3.1.9). Catalysed by enoyl-[acyl-carrier protein] reductase I: fabI. Alternatively: Decanoyl-[acp] + NADP+ <=> trans-Dec-2-enoyl-[acp] + NADPH + H+ (R04962, EC 1.3.1.10). Catalysed by enoyl-[acyl-carrier protein] reductase I: fabI.
(17) Decanoyl-[acp] + Malonyl-[acyl-carrier protein] => 3-Oxododecanoyl-[acp]. Decanoyl-[acp] + Malonyl-[acyl-carrier protein] <=> 3-Oxododecanoyl-[acp] + CO2 + Acyl-carrier protein (R04963, EC 2.3.1.179, 2.3.1.41). Catalysed by 3-oxoacyl-[acyl-carrier-protein] synthase I: fabB, ECABU_c10780; 3-oxoacyl-[acyl-carrier-protein] synthase II: fabF, ECABU_c10750.
(18) 3-Oxododecanoyl-[acp] <=> (3R)-3-Hydroxydodecanoyl-[acyl-carrier protein]. (3R)-3-Hydroxydodecanoyl-[acyl-carrier protein] + NADP+ <=> 3-Oxododecanoyl-[acp] + NADPH + H+ (R04964, EC 1.1.1.100). Catalysed by 3-oxoacyl-[acyl-carrier protein] reductase: fabG, ECABU_c10760.
(19) (3R)-3-Hydroxydodecanoyl-[acyl-carrier protein] <=> trans-Dodec-2-enoyl-[acp]. (3R)-3-Hydroxydodecanoyl-[acyl-carrier protein] <=> trans-Dodec-2-enoyl-[acp] + H2O (R04965, EC 4.2.1.59). Catalysed by 3-hydroxyacyl-[acyl-carrier protein] dehydratase / trans-2-decenoyl-[acyl-carrier protein] isomerase: fabA; 3-hydroxyacyl-[acyl-carrier-protein] dehydratase: fabZ.
(20) trans-Dodec-2-enoyl-[acp] <=> Dodecanoyl-[acyl-carrier protein]. Dodecanoyl-[acyl-carrier protein] + NAD+ <=> trans-Dodec-2-enoyl-[acp] + NADH + H+ (R04724, EC 1.3.1.9). Catalysed by enoyl-[acyl-carrier protein] reductase I: fabI. Alternatively: Dodecanoyl-[acyl-carrier protein] + NADP+ <=> trans-Dodec-2-enoyl-[acp] + NADPH + H+ (R04725, EC 1.3.1.10). Catalysed by enoyl-[acyl-carrier protein] reductase I: fabI.
(21) Dodecanoyl-[acyl-carrier protein] + Malonyl-[acyl-carrier protein] => 3-Oxotetradecanoyl-[acp]. Dodecanoyl-[acyl-carrier protein] + Malonyl-[acyl-carrier protein] <=> 3-Oxotetradecanoyl-[acp] + CO2 + Acyl-carrier protein (R04726, EC 2.3.1.179, 2.3.1.41). Catalysed by 3-oxoacyl-[acyl-carrier-protein] synthase I: fabB, ECABU_c10780; 3-oxoacyl-[acyl-carrier-protein] synthase II: fabF, ECABU_c10750.
(22) 3-Oxotetradecanoyl-[acp] <=> (3R)-3-Hydroxytetradecanoyl-[acyl-carrier protein]. (3R)-3-Hydroxytetradecanoyl-[acyl-carrier protein] + NADP+ <=> 3-Oxotetradecanoyl-[acp] + NADPH + H+ (R04566, EC 1.1.1.100). Catalysed by 3-oxoacyl-[acyl-carrier protein] reductase: fabG, ECABU_c10760.
(23) (3R)-3-Hydroxytetradecanoyl-[acyl-carrier protein] <=> trans-Tetradec-2-enoyl-[acp]. (3R)-3-Hydroxytetradecanoyl-[acyl-carrier protein] <=> trans-Tetradec-2-enoyl-[acp] + H2O (R04568, EC 4.2.1.59). Catalysed by 3-hydroxyacyl-[acyl-carrier protein] dehydratase / trans-2-decenoyl-[acyl-carrier protein] isomerase: fabA; 3-hydroxyacyl-[acyl-carrier-protein] dehydratase: fabZ.
(24) trans-Tetradec-2-enoyl-[acp] <=> Tetradecanoyl-[acp]. Tetradecanoyl-[acp] + NAD+ <=> trans-Tetradec-2-enoyl-[acp] + NADH + H+ (R04966, EC 1.3.1.9). Catalysed by enoyl-[acyl-carrier protein] reductase I: fabI. Alternatively: Tetradecanoyl-[acp] + NADP+ <=> trans-Tetradec-2-enoyl-[acp] + NADPH + H+ (R04967, EC 1.3.1.10). Catalysed by enoyl-[acyl-carrier protein] reductase I: fabI.
(25) Tetradecanoyl-[acp] + Malonyl-[acyl-carrier protein] => 3-Oxohexadecanoyl-[acp]. Tetradecanoyl-[acp] + Malonyl-[acyl-carrier protein] <=> 3-Oxohexadecanoyl-[acp] + CO2 + Acyl-carrier protein (R04968, EC 2.3.1.179, 2.3.1.41). Catalysed by 3-oxoacyl-[acyl-carrier-protein] synthase I: fabB, ECABU_c10780; 3-oxoacyl-[acyl-carrier-protein] synthase II: fabF, ECABU_c10750.
(26) 3-Oxohexadecanoyl-[acp] <=> (3R)-3-Hydroxypalmitoyl-[acyl-carrier protein]. (3R)-3-Hydroxypalmitoyl-[acyl-carrier protein] + NADP+ <=> 3-Oxohexadecanoyl-[acp] + NADPH + H+ (R04543, EC 1.1.1.100). Catalysed by 3-oxoacyl-[acyl-carrier protein] reductase: fabG, ECABU_c10760.
(27) (3R)-3-Hydroxypalmitoyl-[acyl-carrier protein] <=> trans-Hexadec-2-enoyl-[acp]. (3R)-3-Hydroxypalmitoyl-[acyl-carrier protein] <=> trans-Hexadec-2-enoyl-[acp] + H2O (R04544, EC 4.2.1.59). Catalysed by 3-hydroxyacyl-[acyl-carrier protein] dehydratase / trans-2-decenoyl-[acyl-carrier protein] isomerase: fabA; 3-hydroxyacyl-[acyl-carrier-protein] dehydratase: fabZ.
(28) trans-Hexadec-2-enoyl-[acp] <=> Hexadecanoyl-[acp]. Hexadecanoyl-[acp] + NAD+ <=> trans-Hexadec-2-enoyl-[acp] + NADH + H+ (R04969, EC 1.3.1.9). Catalysed by enoyl-[acyl-carrier protein] reductase I: fabI. Alternatively: Hexadecanoyl-[acp] + NADP+ <=> trans-Hexadec-2-enoyl-[acp] + NADPH + H+ (R04970, EC 1.3.1.10). Catalysed by enoyl-[acyl-carrier protein] reductase I: fabI.

Reaction sequence 2 (genes listed for only part of it):
(1) Acetyl-CoA <=> Malonyl-CoA. ATP + Acetyl-CoA + HCO3- <=> ADP + Orthophosphate + Malonyl-CoA (R00742, EC 6.4.1.2). Catalysed by acetyl-CoA carboxylase, biotin carboxylase subunit: accC (ECABU_c36650); acetyl-CoA carboxylase carboxyl transferase subunit alpha: accA (ECABU_c01980); acetyl-CoA carboxylase carboxyl transferase subunit beta: accD (ECABU_c26490); acetyl-CoA carboxylase biotin carboxyl carrier protein: accB (ECABU_c36640).
(2) Malonyl-CoA => Malonyl-[acyl-carrier protein]. Malonyl-CoA + Acyl-carrier protein <=> CoA + Malonyl-[acyl-carrier protein] (R01626, EC 2.3.1.39). Catalysed by [acyl-carrier-protein] S-malonyltransferase: fabD (ECABU_c13050).
(3) From the substrate of step 1: Acetyl-CoA => Acetyl-[acyl-carrier protein]. Reaction R01624. No gene is listed for this step.
(4) Acetyl-[acyl-carrier protein] + Malonyl-[acyl-carrier protein] => Acetoacetyl-[acp]. Reaction R04355 (fabB, ECABU_c10780, fabF, ECABU_c10750), as in step 1 of reaction sequence 1.
  Alternative to steps 3-4: Acetyl-CoA + Malonyl-[acyl-carrier protein] => Acetoacetyl-[acp]. Acetyl-CoA + Malonyl-[acyl-carrier protein] <=> Acetoacetyl-[acp] + CoA + CO2 (R10707, EC 2.3.1.180). Catalysed by 3-oxoacyl-[acyl-carrier-protein] synthase III: fabH (ECABU_c13040), ECABU_c15040.

Further reactions:
  Hexadecanoic acid => Palmitoyl-CoA. ATP + Hexadecanoic acid + CoA <=> AMP + Palmitoyl-CoA + Diphosphate (R01280, EC 6.2.1.3). Catalysed by long-chain-fatty-acid---CoA ligase: fadD (ECABU_c20630).
  Acyl-[acyl-carrier protein] + Malonyl-[acyl-carrier protein] => 3-Oxoacyl-[acyl-carrier protein]. Acyl-[acyl-carrier protein] + Malonyl-[acyl-carrier protein] <=> 3-Oxoacyl-[acyl-carrier protein] + CO2 + Acyl-carrier protein (R02768, EC 2.3.1.179, 2.3.1.41). Catalysed by 3-oxoacyl-[acyl-carrier-protein] synthase I: fabB, ECABU_c10780; 3-oxoacyl-[acyl-carrier-protein] synthase II: fabF, ECABU_c10750.
  3-Oxoacyl-[acyl-carrier protein] <=> (3R)-3-Hydroxyacyl-[acyl-carrier protein]. (3R)-3-Hydroxyacyl-[acyl-carrier protein] + NADP+ <=> 3-Oxoacyl-[acyl-carrier protein] + NADPH + H+ (R02767, EC 1.1.1.100). Catalysed by 3-oxoacyl-[acyl-carrier protein] reductase: fabG, ECABU_c10760.
  (3R)-3-Hydroxyacyl-[acyl-carrier protein] <=> trans-2,3-Dehydroacyl-[acyl-carrier protein]. (3R)-3-Hydroxyacyl-[acyl-carrier protein] <=> trans-2,3-Dehydroacyl-[acyl-carrier protein] + H2O (R10208, EC 4.2.1.59). Catalysed by 3-hydroxyacyl-[acyl-carrier protein] dehydratase / trans-2-decenoyl-[acyl-carrier protein] isomerase: fabA; 3-hydroxyacyl-[acyl-carrier-protein] dehydratase: fabZ.
  trans-2,3-Dehydroacyl-[acyl-carrier protein] <=> Acyl-[acyl-carrier protein]. Acyl-[acyl-carrier protein] + NAD+ <=> trans-2,3-Dehydroacyl-[acyl-carrier protein] + NADH + H+ (R01403, EC 1.3.1.9). Catalysed by enoyl-[acyl-carrier protein] reductase I: fabI.
  trans-2,3-Dehydroacyl-[acyl-carrier protein] <=> Acyl-[acyl-carrier protein]. Acyl-[acyl-carrier protein] + NADP+ <=> trans-2,3-Dehydroacyl-[acyl-carrier protein] + NADPH + H+ (R01404, EC 1.3.1.10). Catalysed by enoyl-[acyl-carrier protein] reductase I: fabI.
  Hexadecanoyl-[acp] + Malonyl-[acyl-carrier protein] => 3-Oxostearoyl-[acp]. Hexadecanoyl-[acp] + Malonyl-[acyl-carrier protein] <=> 3-Oxostearoyl-[acp] + Acyl-carrier protein + CO2 (R07762, EC 2.3.1.179, 2.3.1.41). Catalysed by 3-oxoacyl-[acyl-carrier-protein] synthase I: fabB, ECABU_c10780; 3-oxoacyl-[acyl-carrier-protein] synthase II: fabF, ECABU_c10750.
  3-Oxostearoyl-[acp] <=> (3R)-3-Hydroxyoctadecanoyl-[acyl-carrier protein]. 3-Oxostearoyl-[acp] + NADPH + H+ <=> (3R)-3-Hydroxyoctadecanoyl-[acyl-carrier protein] + NADP+ (R07763, EC 1.1.1.100). Catalysed by 3-oxoacyl-[acyl-carrier protein] reductase: fabG, ECABU_c10760.
  (3R)-3-Hydroxyoctadecanoyl-[acyl-carrier protein] <=> (2E)-Octadecenoyl-[acp]. (3R)-3-Hydroxyoctadecanoyl-[acyl-carrier protein] <=> (2E)-Octadecenoyl-[acp] + H2O (R07764, EC 2.3.1.-, 4.2.1.-). Catalysed by 3-hydroxyacyl-[acyl-carrier-protein] dehydratase: fabZ.
  (2E)-Octadecenoyl-[acp] <=> Octadecanoyl-[acyl-carrier protein]. (2E)-Octadecenoyl-[acp] + NADH + H+ <=> Octadecanoyl-[acyl-carrier protein] + NAD+ (R07765, EC 1.3.1.9). Catalysed by enoyl-[acyl-carrier protein] reductase I: fabI.
  trans-Dec-2-enoyl-[acp] <=> cis-Dec-3-enoyl-[acp] (R07639, EC 5.3.3.14). Catalysed by 3-hydroxyacyl-[acyl-carrier protein] dehydratase / trans-2-decenoyl-[acyl-carrier protein] isomerase: fabA.
  Long-chain fatty acid => Long-chain acyl-CoA. ATP + Long-chain fatty acid + CoA <=> AMP + Diphosphate + Long-chain acyl-CoA (R00390, EC 6.2.1.3). Catalysed by long-chain-fatty-acid---CoA ligase: fadD.

Compounds on the reference map, across all species:
Acetyl-CoA; Malonyl-CoA; Palmitoyl-CoA; Acyl-[acyl-carrier protein]; Acyl-carrier protein; Hexadecanoic acid; Malonate; Long-chain fatty acid; 3-Oxoacyl-[acyl-carrier protein]; trans-2,3-Dehydroacyl-[acyl-carrier protein]; (9Z)-Octadecenoic acid; Oleoyl-[acyl-carrier protein]; Malonyl-[acyl-carrier protein]; (3R)-3-Hydroxyacyl-[acyl-carrier protein]; Octadecanoic acid; Decanoic acid; Dodecanoic acid; Long-chain acyl-CoA; Acetyl-[acyl-carrier protein]; Octadecanoyl-[acyl-carrier protein]; cis-Dec-3-enoyl-[acp]; But-2-enoyl-[acyl-carrier protein]; (3R)-3-Hydroxybutanoyl-[acyl-carrier protein]; (3R)-3-Hydroxydecanoyl-[acyl-carrier protein]; (3R)-3-Hydroxyoctanoyl-[acyl-carrier protein]; (3R)-3-Hydroxypalmitoyl-[acyl-carrier protein]; (3R)-3-Hydroxytetradecanoyl-[acyl-carrier protein]; Dodecanoyl-[acyl-carrier protein]; Acetoacetyl-[acp]; Butyryl-[acp]; 3-Oxohexanoyl-[acp]; (3R)-3-Hydroxyhexanoyl-[acyl-carrier protein]; trans-Hex-2-enoyl-[acp]; Hexanoyl-[acp]; 3-Oxooctanoyl-[acp]; trans-Oct-2-enoyl-[acp]; Octanoyl-[acp]; 3-Oxodecanoyl-[acp]; trans-Dec-2-enoyl-[acp]; Decanoyl-[acp]; 3-Oxododecanoyl-[acp]; (3R)-3-Hydroxydodecanoyl-[acyl-carrier protein]; trans-Dodec-2-enoyl-[acp]; 3-Oxotetradecanoyl-[acp]; trans-Tetradec-2-enoyl-[acp]; Tetradecanoyl-[acp]; 3-Oxohexadecanoyl-[acp]; trans-Hexadec-2-enoyl-[acp]; Hexadecanoyl-[acp]; Octanoic acid; Tetradecanoic acid; (9Z)-Hexadecenoic acid; 3-Oxostearoyl-[acp]; (3R)-3-Hydroxyoctadecanoyl-[acyl-carrier protein]; (2E)-Octadecenoyl-[acp]; Hexadecenoyl-[acyl-carrier protein]; Long-chain acyl-[acyl-carrier protein]; n-7 Unsaturated acyl-[acyl-carrier protein]

Name of this pathway: Fatty acid biosynthesis - Escherichia coli ABU 83972
KEGG pathway eab00061
Class: Metabolism > Lipid metabolism

Modules complete in this genome:
  beta-Oxidation, acyl-CoA synthesis (M00086)
  Fatty acid biosynthesis, initiation (M00082)
  Fatty acid biosynthesis, elongation (M00083)

Related pathways:
  Citrate cycle (TCA cycle); Fatty acid degradation; beta-Alanine metabolism; Glycerolipid metabolism; Glycerophospholipid metabolism; Pyruvate metabolism; Lipoic acid metabolism
